A KEGG organism pathway
Organism: Cyclopterus lumpus (lumpfish) (Eukaryotes > Animals > Fishes > other Teleostei) (part 1 of 2)
The steps and any description are KEGG's general ones. This genome's genes are matched to them by orthology.

Reaction sequence 1:
Step 1: Acetyl-[acyl-carrier protein] + Malonyl-[acyl-carrier protein] => Acetoacetyl-[acp]. Acetyl-[acyl-carrier protein] + Malonyl-[acyl-carrier protein] <=> Acetoacetyl-[acp] + CO2 + Acyl-carrier protein (R04355, EC 2.3.1.179, 2.3.1.85). Catalysed by fatty acid synthase, animal type: fasn (117748403); 3-oxoacyl-[acyl-carrier-protein] synthase II: oxsm (117738586).
Step 2: Acetoacetyl-[acp] => (3R)-3-Hydroxybutanoyl-[acyl-carrier protein]. (3R)-3-Hydroxybutanoyl-[acyl-carrier protein] + NADP+ <=> Acetoacetyl-[acp] + NADPH + H+ (R04533, EC 2.3.1.85, 1.1.1.-). Catalysed by fatty acid synthase, animal type: fasn; carbonyl reductase 4 / 3-oxoacyl-[acyl-carrier protein] reductase beta subunit: cbr4 (117729752).
Step 3: (3R)-3-Hydroxybutanoyl-[acyl-carrier protein] => But-2-enoyl-[acyl-carrier protein]. (3R)-3-Hydroxybutanoyl-[acyl-carrier protein] <=> But-2-enoyl-[acyl-carrier protein] + H2O (R04428, EC 2.3.1.85, 4.2.1.-). Catalysed by fatty acid synthase, animal type: fasn; 3-hydroxyacyl-thioester dehydratase, animal type: 117730994.
Step 4: But-2-enoyl-[acyl-carrier protein] => Butyryl-[acp]. Butyryl-[acp] + NADP+ <=> But-2-enoyl-[acyl-carrier protein] + NADPH + H+ (R04430, EC 2.3.1.85, 1.3.1.-). Catalysed by fatty acid synthase, animal type: fasn; mitochondrial enoyl-[acyl-carrier protein] reductase / trans-2-enoyl-CoA reductase: mecr (117745704).
Step 5: Butyryl-[acp] + Malonyl-[acyl-carrier protein] => 3-Oxohexanoyl-[acp]. Butyryl-[acp] + Malonyl-[acyl-carrier protein] <=> 3-Oxohexanoyl-[acp] + CO2 + Acyl-carrier protein (R04952, EC 2.3.1.179, 2.3.1.85). Catalysed by fatty acid synthase, animal type: fasn; 3-oxoacyl-[acyl-carrier-protein] synthase II: oxsm.
Step 6: 3-Oxohexanoyl-[acp] => (3R)-3-Hydroxyhexanoyl-[acyl-carrier protein]. (3R)-3-Hydroxyhexanoyl-[acyl-carrier protein] + NADP+ <=> 3-Oxohexanoyl-[acp] + NADPH + H+ (R04953, EC 2.3.1.85, 1.1.1.-). Catalysed by fatty acid synthase, animal type: fasn; carbonyl reductase 4 / 3-oxoacyl-[acyl-carrier protein] reductase beta subunit: cbr4.
Step 7: (3R)-3-Hydroxyhexanoyl-[acyl-carrier protein] => trans-Hex-2-enoyl-[acp]. (3R)-3-Hydroxyhexanoyl-[acyl-carrier protein] <=> trans-Hex-2-enoyl-[acp] + H2O (R04954, EC 2.3.1.85, 4.2.1.-). Catalysed by fatty acid synthase, animal type: fasn; 3-hydroxyacyl-thioester dehydratase, animal type: 117730994.
Step 8: trans-Hex-2-enoyl-[acp] => Hexanoyl-[acp]. Hexanoyl-[acp] + NADP+ <=> trans-Hex-2-enoyl-[acp] + NADPH + H+ (R04956, EC 2.3.1.85, 1.3.1.-). Catalysed by fatty acid synthase, animal type: fasn; mitochondrial enoyl-[acyl-carrier protein] reductase / trans-2-enoyl-CoA reductase: mecr.
Step 9: Hexanoyl-[acp] + Malonyl-[acyl-carrier protein] => 3-Oxooctanoyl-[acp]. Hexanoyl-[acp] + Malonyl-[acyl-carrier protein] <=> 3-Oxooctanoyl-[acp] + CO2 + Acyl-carrier protein (R04957, EC 2.3.1.179, 2.3.1.85). Catalysed by fatty acid synthase, animal type: fasn; 3-oxoacyl-[acyl-carrier-protein] synthase II: oxsm.
Step 10: 3-Oxooctanoyl-[acp] => (3R)-3-Hydroxyoctanoyl-[acyl-carrier protein]. (3R)-3-Hydroxyoctanoyl-[acyl-carrier protein] + NADP+ <=> 3-Oxooctanoyl-[acp] + NADPH + H+ (R04536, EC 2.3.1.85, 1.1.1.-). Catalysed by fatty acid synthase, animal type: fasn; carbonyl reductase 4 / 3-oxoacyl-[acyl-carrier protein] reductase beta subunit: cbr4.
Step 11: (3R)-3-Hydroxyoctanoyl-[acyl-carrier protein] => trans-Oct-2-enoyl-[acp]. (3R)-3-Hydroxyoctanoyl-[acyl-carrier protein] <=> trans-Oct-2-enoyl-[acp] + H2O (R04537, EC 2.3.1.85, 4.2.1.-). Catalysed by fatty acid synthase, animal type: fasn; 3-hydroxyacyl-thioester dehydratase, animal type: 117730994.
Step 12: trans-Oct-2-enoyl-[acp] => Octanoyl-[acp]. Octanoyl-[acp] + NADP+ <=> trans-Oct-2-enoyl-[acp] + NADPH + H+ (R04959, EC 2.3.1.85, 1.3.1.-). Catalysed by fatty acid synthase, animal type: fasn; mitochondrial enoyl-[acyl-carrier protein] reductase / trans-2-enoyl-CoA reductase: mecr.
Step 13: Octanoyl-[acp] + Malonyl-[acyl-carrier protein] => 3-Oxodecanoyl-[acp]. Octanoyl-[acp] + Malonyl-[acyl-carrier protein] <=> 3-Oxodecanoyl-[acp] + CO2 + Acyl-carrier protein (R04960, EC 2.3.1.179, 2.3.1.85). Catalysed by fatty acid synthase, animal type: fasn; 3-oxoacyl-[acyl-carrier-protein] synthase II: oxsm.
Step 14: 3-Oxodecanoyl-[acp] => (3R)-3-Hydroxydecanoyl-[acyl-carrier protein]. (3R)-3-Hydroxydecanoyl-[acyl-carrier protein] + NADP+ <=> 3-Oxodecanoyl-[acp] + NADPH (R04534, EC 2.3.1.85, 1.1.1.-). Catalysed by fatty acid synthase, animal type: fasn; carbonyl reductase 4 / 3-oxoacyl-[acyl-carrier protein] reductase beta subunit: cbr4.
Step 15: (3R)-3-Hydroxydecanoyl-[acyl-carrier protein] => trans-Dec-2-enoyl-[acp]. (3R)-3-Hydroxydecanoyl-[acyl-carrier protein] <=> trans-Dec-2-enoyl-[acp] + H2O (R04535, EC 2.3.1.85, 4.2.1.-). Catalysed by fatty acid synthase, animal type: fasn; 3-hydroxyacyl-thioester dehydratase, animal type: 117730994.
Step 16: trans-Dec-2-enoyl-[acp] => Decanoyl-[acp]. Decanoyl-[acp] + NADP+ <=> trans-Dec-2-enoyl-[acp] + NADPH + H+ (R04962, EC 2.3.1.85, 1.3.1.-). Catalysed by fatty acid synthase, animal type: fasn; mitochondrial enoyl-[acyl-carrier protein] reductase / trans-2-enoyl-CoA reductase: mecr.
Step 17: Decanoyl-[acp] + Malonyl-[acyl-carrier protein] => 3-Oxododecanoyl-[acp]. Decanoyl-[acp] + Malonyl-[acyl-carrier protein] <=> 3-Oxododecanoyl-[acp] + CO2 + Acyl-carrier protein (R04963, EC 2.3.1.179, 2.3.1.85). Catalysed by fatty acid synthase, animal type: fasn; 3-oxoacyl-[acyl-carrier-protein] synthase II: oxsm.
Step 18: 3-Oxododecanoyl-[acp] => (3R)-3-Hydroxydodecanoyl-[acyl-carrier protein]. (3R)-3-Hydroxydodecanoyl-[acyl-carrier protein] + NADP+ <=> 3-Oxododecanoyl-[acp] + NADPH + H+ (R04964, EC 2.3.1.85, 1.1.1.-). Catalysed by fatty acid synthase, animal type: fasn; carbonyl reductase 4 / 3-oxoacyl-[acyl-carrier protein] reductase beta subunit: cbr4.
Step 19: (3R)-3-Hydroxydodecanoyl-[acyl-carrier protein] => trans-Dodec-2-enoyl-[acp]. (3R)-3-Hydroxydodecanoyl-[acyl-carrier protein] <=> trans-Dodec-2-enoyl-[acp] + H2O (R04965, EC 2.3.1.85, 4.2.1.-). Catalysed by fatty acid synthase, animal type: fasn; 3-hydroxyacyl-thioester dehydratase, animal type: 117730994.
Step 20: trans-Dodec-2-enoyl-[acp] => Dodecanoyl-[acyl-carrier protein]. Dodecanoyl-[acyl-carrier protein] + NADP+ <=> trans-Dodec-2-enoyl-[acp] + NADPH + H+ (R04725, EC 2.3.1.85, 1.3.1.-). Catalysed by fatty acid synthase, animal type: fasn; mitochondrial enoyl-[acyl-carrier protein] reductase / trans-2-enoyl-CoA reductase: mecr.
Step 21: Dodecanoyl-[acyl-carrier protein] + Malonyl-[acyl-carrier protein] => 3-Oxotetradecanoyl-[acp]. Dodecanoyl-[acyl-carrier protein] + Malonyl-[acyl-carrier protein] <=> 3-Oxotetradecanoyl-[acp] + CO2 + Acyl-carrier protein (R04726, EC 2.3.1.179, 2.3.1.85). Catalysed by fatty acid synthase, animal type: fasn; 3-oxoacyl-[acyl-carrier-protein] synthase II: oxsm.
Step 22: 3-Oxotetradecanoyl-[acp] => (3R)-3-Hydroxytetradecanoyl-[acyl-carrier protein]. (3R)-3-Hydroxytetradecanoyl-[acyl-carrier protein] + NADP+ <=> 3-Oxotetradecanoyl-[acp] + NADPH + H+ (R04566, EC 2.3.1.85, 1.1.1.-). Catalysed by fatty acid synthase, animal type: fasn; carbonyl reductase 4 / 3-oxoacyl-[acyl-carrier protein] reductase beta subunit: cbr4.
Step 23: (3R)-3-Hydroxytetradecanoyl-[acyl-carrier protein] => trans-Tetradec-2-enoyl-[acp]. (3R)-3-Hydroxytetradecanoyl-[acyl-carrier protein] <=> trans-Tetradec-2-enoyl-[acp] + H2O (R04568, EC 2.3.1.85, 4.2.1.-). Catalysed by fatty acid synthase, animal type: fasn; 3-hydroxyacyl-thioester dehydratase, animal type: 117730994.
Step 24: trans-Tetradec-2-enoyl-[acp] => Tetradecanoyl-[acp]. Tetradecanoyl-[acp] + NADP+ <=> trans-Tetradec-2-enoyl-[acp] + NADPH + H+ (R04967, EC 2.3.1.85, 1.3.1.-). Catalysed by fatty acid synthase, animal type: fasn; mitochondrial enoyl-[acyl-carrier protein] reductase / trans-2-enoyl-CoA reductase: mecr.
Step 25: Tetradecanoyl-[acp] + Malonyl-[acyl-carrier protein] => 3-Oxohexadecanoyl-[acp]. Tetradecanoyl-[acp] + Malonyl-[acyl-carrier protein] <=> 3-Oxohexadecanoyl-[acp] + CO2 + Acyl-carrier protein (R04968, EC 2.3.1.179, 2.3.1.85). Catalysed by fatty acid synthase, animal type: fasn; 3-oxoacyl-[acyl-carrier-protein] synthase II: oxsm.
Step 26: 3-Oxohexadecanoyl-[acp] => (3R)-3-Hydroxypalmitoyl-[acyl-carrier protein]. (3R)-3-Hydroxypalmitoyl-[acyl-carrier protein] + NADP+ <=> 3-Oxohexadecanoyl-[acp] + NADPH + H+ (R04543, EC 2.3.1.85, 1.1.1.-). Catalysed by fatty acid synthase, animal type: fasn; carbonyl reductase 4 / 3-oxoacyl-[acyl-carrier protein] reductase beta subunit: cbr4.
Step 27: (3R)-3-Hydroxypalmitoyl-[acyl-carrier protein] => trans-Hexadec-2-enoyl-[acp]. (3R)-3-Hydroxypalmitoyl-[acyl-carrier protein] <=> trans-Hexadec-2-enoyl-[acp] + H2O (R04544, EC 2.3.1.85, 4.2.1.-). Catalysed by fatty acid synthase, animal type: fasn; 3-hydroxyacyl-thioester dehydratase, animal type: 117730994.
Step 28: trans-Hexadec-2-enoyl-[acp] => Hexadecanoyl-[acp]. Hexadecanoyl-[acp] + NADP+ <=> trans-Hexadec-2-enoyl-[acp] + NADPH + H+ (R04970, EC 2.3.1.85, 1.3.1.-). Catalysed by fatty acid synthase, animal type: fasn; mitochondrial enoyl-[acyl-carrier protein] reductase / trans-2-enoyl-CoA reductase: mecr.

Reaction sequence 2:
Step 1: Palmitoyl-CoA => trans-Hexadec-2-enoyl-CoA. Palmitoyl-CoA + FAD <=> trans-Hexadec-2-enoyl-CoA + FADH2 (R01279, EC 1.3.3.6, 1.3.8.8, 1.3.8.9). Catalysed by acyl-CoA oxidase: acox1 (117746878), acox3 (117747950); long-chain-acyl-CoA dehydrogenase: acadl (117744519); very long chain acyl-CoA dehydrogenase: acadvl (117747431).
Step 2: trans-Hexadec-2-enoyl-CoA <=> (S)-3-Hydroxyhexadecanoyl-CoA. (S)-3-Hydroxyhexadecanoyl-CoA <=> trans-Hexadec-2-enoyl-CoA + H2O (R04738, EC 4.2.1.17). Catalysed by enoyl-CoA hydratase: echs1 (117744474); enoyl-CoA hydratase / 3-hydroxyacyl-CoA dehydrogenase / 3,2-trans-enoyl-CoA isomerase: ehhadh (117750890); enoyl-CoA hydratase / long-chain 3-hydroxyacyl-CoA dehydrogenase: hadhab (117725333).
Step 3: (S)-3-Hydroxyhexadecanoyl-CoA <=> 3-Oxopalmitoyl-CoA. (S)-3-Hydroxyhexadecanoyl-CoA + NAD+ <=> 3-Oxopalmitoyl-CoA + NADH + H+ (R04737, EC 1.1.1.211, 1.1.1.35). Catalysed by 3-hydroxyacyl-CoA dehydrogenase: hadh (117738915); enoyl-CoA hydratase / 3-hydroxyacyl-CoA dehydrogenase / 3,2-trans-enoyl-CoA isomerase: ehhadh; enoyl-CoA hydratase / long-chain 3-hydroxyacyl-CoA dehydrogenase: hadhab.
Step 4: 3-Oxopalmitoyl-CoA <=> Tetradecanoyl-CoA + Acetyl-CoA. Tetradecanoyl-CoA + Acetyl-CoA <=> CoA + 3-Oxopalmitoyl-CoA (R03991, EC 2.3.1.16). Catalysed by acetyl-CoA acyltransferase 2: acaa2 (117736793); acetyl-CoA acyltransferase: hadhb (117727686); acetyl-CoA acyltransferase 1: acaa1 (117732905).
Step 5: Tetradecanoyl-CoA => trans-Tetradec-2-enoyl-CoA. Tetradecanoyl-CoA + FAD <=> trans-Tetradec-2-enoyl-CoA + FADH2 (R03990, EC 1.3.3.6, 1.3.8.8, 1.3.8.9). Catalysed by acyl-CoA oxidase: acox1, acox3; long-chain-acyl-CoA dehydrogenase: acadl; very long chain acyl-CoA dehydrogenase: acadvl.
Step 6: trans-Tetradec-2-enoyl-CoA <=> (S)-3-Hydroxytetradecanoyl-CoA. (S)-3-Hydroxytetradecanoyl-CoA <=> trans-Tetradec-2-enoyl-CoA + H2O (R04740, EC 4.2.1.17). Catalysed by enoyl-CoA hydratase: echs1; enoyl-CoA hydratase / 3-hydroxyacyl-CoA dehydrogenase / 3,2-trans-enoyl-CoA isomerase: ehhadh; enoyl-CoA hydratase / long-chain 3-hydroxyacyl-CoA dehydrogenase: hadhab.
Step 7: (S)-3-Hydroxytetradecanoyl-CoA <=> 3-Oxotetradecanoyl-CoA. (S)-3-Hydroxytetradecanoyl-CoA + NAD+ <=> 3-Oxotetradecanoyl-CoA + NADH (R04739, EC 1.1.1.211, 1.1.1.35). Catalysed by 3-hydroxyacyl-CoA dehydrogenase: hadh; enoyl-CoA hydratase / 3-hydroxyacyl-CoA dehydrogenase / 3,2-trans-enoyl-CoA isomerase: ehhadh; enoyl-CoA hydratase / long-chain 3-hydroxyacyl-CoA dehydrogenase: hadhab.
Step 8: 3-Oxotetradecanoyl-CoA <=> Lauroyl-CoA + Acetyl-CoA. Lauroyl-CoA + Acetyl-CoA <=> CoA + 3-Oxotetradecanoyl-CoA (R03858, EC 2.3.1.16). Catalysed by acetyl-CoA acyltransferase 2: acaa2; acetyl-CoA acyltransferase: hadhb; acetyl-CoA acyltransferase 1: acaa1.
Step 9: Lauroyl-CoA => 2-trans-Dodecenoyl-CoA. Lauroyl-CoA + FAD <=> 2-trans-Dodecenoyl-CoA + FADH2 (R03857, EC 1.3.3.6, 1.3.8.8). Catalysed by acyl-CoA oxidase: acox1, acox3; long-chain-acyl-CoA dehydrogenase: acadl.
Step 10: 2-trans-Dodecenoyl-CoA <=> (S)-3-Hydroxydodecanoyl-CoA. (S)-3-Hydroxydodecanoyl-CoA <=> 2-trans-Dodecenoyl-CoA + H2O (R04170, EC 4.2.1.17). Catalysed by enoyl-CoA hydratase: echs1; enoyl-CoA hydratase / 3-hydroxyacyl-CoA dehydrogenase / 3,2-trans-enoyl-CoA isomerase: ehhadh; enoyl-CoA hydratase / long-chain 3-hydroxyacyl-CoA dehydrogenase: hadhab.
Step 11: (S)-3-Hydroxydodecanoyl-CoA <=> 3-Oxododecanoyl-CoA. (S)-3-Hydroxydodecanoyl-CoA + NAD+ <=> 3-Oxododecanoyl-CoA + NADH + H+ (R04741, EC 1.1.1.211, 1.1.1.35). Catalysed by 3-hydroxyacyl-CoA dehydrogenase: hadh; enoyl-CoA hydratase / 3-hydroxyacyl-CoA dehydrogenase / 3,2-trans-enoyl-CoA isomerase: ehhadh; enoyl-CoA hydratase / long-chain 3-hydroxyacyl-CoA dehydrogenase: hadhab.
Step 12: 3-Oxododecanoyl-CoA <=> Decanoyl-CoA + Acetyl-CoA. Decanoyl-CoA + Acetyl-CoA <=> CoA + 3-Oxododecanoyl-CoA (R04742, EC 2.3.1.16). Catalysed by acetyl-CoA acyltransferase 2: acaa2; acetyl-CoA acyltransferase: hadhb; acetyl-CoA acyltransferase 1: acaa1.
Step 13: Decanoyl-CoA => trans-Dec-2-enoyl-CoA. Decanoyl-CoA + FAD <=> trans-Dec-2-enoyl-CoA + FADH2 (R04754, EC 1.3.3.6, 1.3.8.8). Catalysed by acyl-CoA oxidase: acox1, acox3; long-chain-acyl-CoA dehydrogenase: acadl.
Step 14: trans-Dec-2-enoyl-CoA <=> (S)-Hydroxydecanoyl-CoA. (S)-Hydroxydecanoyl-CoA <=> trans-Dec-2-enoyl-CoA + H2O (R04744, EC 4.2.1.17). Catalysed by enoyl-CoA hydratase: echs1; enoyl-CoA hydratase / 3-hydroxyacyl-CoA dehydrogenase / 3,2-trans-enoyl-CoA isomerase: ehhadh; enoyl-CoA hydratase / long-chain 3-hydroxyacyl-CoA dehydrogenase: hadhab.
Step 15: (S)-Hydroxydecanoyl-CoA <=> 3-Oxodecanoyl-CoA. (S)-Hydroxydecanoyl-CoA + NAD+ <=> 3-Oxodecanoyl-CoA + NADH + H+ (R04743, EC 1.1.1.211, 1.1.1.35). Catalysed by 3-hydroxyacyl-CoA dehydrogenase: hadh; enoyl-CoA hydratase / 3-hydroxyacyl-CoA dehydrogenase / 3,2-trans-enoyl-CoA isomerase: ehhadh; enoyl-CoA hydratase / long-chain 3-hydroxyacyl-CoA dehydrogenase: hadhab.
Step 16: 3-Oxodecanoyl-CoA <=> Octanoyl-CoA + Acetyl-CoA. Octanoyl-CoA + Acetyl-CoA <=> CoA + 3-Oxodecanoyl-CoA (R03778, EC 2.3.1.16). Catalysed by acetyl-CoA acyltransferase 2: acaa2; acetyl-CoA acyltransferase: hadhb; acetyl-CoA acyltransferase 1: acaa1.
Step 17: Octanoyl-CoA => trans-Oct-2-enoyl-CoA. Octanoyl-CoA + FAD <=> trans-Oct-2-enoyl-CoA + FADH2 (R03777, EC 1.3.3.6, 1.3.8.8). Catalysed by acyl-CoA oxidase: acox1, acox3; long-chain-acyl-CoA dehydrogenase: acadl.
Step 18: trans-Oct-2-enoyl-CoA <=> (S)-3-Hydroxyoctanoyl-CoA. (S)-3-Hydroxyoctanoyl-CoA <=> trans-Oct-2-enoyl-CoA + H2O (R04746, EC 4.2.1.17). Catalysed by enoyl-CoA hydratase: echs1; enoyl-CoA hydratase / 3-hydroxyacyl-CoA dehydrogenase / 3,2-trans-enoyl-CoA isomerase: ehhadh; enoyl-CoA hydratase / long-chain 3-hydroxyacyl-CoA dehydrogenase: hadhab.
Step 19: (S)-3-Hydroxyoctanoyl-CoA <=> 3-Oxooctanoyl-CoA. (S)-3-Hydroxyoctanoyl-CoA + NAD+ <=> 3-Oxooctanoyl-CoA + NADH + H+ (R04745, EC 1.1.1.211, 1.1.1.35). Catalysed by 3-hydroxyacyl-CoA dehydrogenase: hadh; enoyl-CoA hydratase / 3-hydroxyacyl-CoA dehydrogenase / 3,2-trans-enoyl-CoA isomerase: ehhadh; enoyl-CoA hydratase / long-chain 3-hydroxyacyl-CoA dehydrogenase: hadhab.
Step 20: 3-Oxooctanoyl-CoA <=> Hexanoyl-CoA + Acetyl-CoA. Hexanoyl-CoA + Acetyl-CoA <=> CoA + 3-Oxooctanoyl-CoA (R04747, EC 2.3.1.16). Catalysed by acetyl-CoA acyltransferase 2: acaa2; acetyl-CoA acyltransferase: hadhb; acetyl-CoA acyltransferase 1: acaa1.
Step 21: Hexanoyl-CoA => trans-Hex-2-enoyl-CoA. Hexanoyl-CoA + FAD <=> trans-Hex-2-enoyl-CoA + FADH2 (R04751, EC 1.3.3.6, 1.3.8.1, 1.3.8.5, 1.3.8.8). Catalysed by acyl-CoA oxidase: acox1, acox3; butyryl-CoA dehydrogenase: acads (117740888); long-chain-acyl-CoA dehydrogenase: acadl; short-chain 2-methylacyl-CoA dehydrogenase: acadsb (117749241).
Step 22: trans-Hex-2-enoyl-CoA <=> (S)-Hydroxyhexanoyl-CoA. (S)-Hydroxyhexanoyl-CoA <=> trans-Hex-2-enoyl-CoA + H2O (R04749, EC 4.2.1.17). Catalysed by enoyl-CoA hydratase: echs1; enoyl-CoA hydratase / 3-hydroxyacyl-CoA dehydrogenase / 3,2-trans-enoyl-CoA isomerase: ehhadh; enoyl-CoA hydratase / long-chain 3-hydroxyacyl-CoA dehydrogenase: hadhab.
Step 23: (S)-Hydroxyhexanoyl-CoA <=> 3-Oxohexanoyl-CoA. (S)-Hydroxyhexanoyl-CoA + NAD+ <=> 3-Oxohexanoyl-CoA + NADH + H+ (R04748, EC 1.1.1.211, 1.1.1.35). Catalysed by 3-hydroxyacyl-CoA dehydrogenase: hadh; enoyl-CoA hydratase / 3-hydroxyacyl-CoA dehydrogenase / 3,2-trans-enoyl-CoA isomerase: ehhadh; enoyl-CoA hydratase / long-chain 3-hydroxyacyl-CoA dehydrogenase: hadhab.

This pathway is Fatty acid metabolism - Cyclopterus lumpus (lumpfish).
KEGG pathway clum01212
Class: Pathway map
